Caprolactam degradation - Enterobacter sp. Crenshaw
KEGG pathway entc00930
Organism: Enterobacter sp. Crenshaw (Prokaryotes > Bacteria > Enterobacteria > Enterobacter)
Projected from a reference pathway through KEGG orthologs, so not all of it need apply to this organism.
Only part of this genome's gene assignments is listed here.
Class: Metabolism > Xenobiotics biodegradation and metabolism

## Reactions
  5-Carboxy-2-pentenoyl-CoA => (3S)-3-Hydroxyadipyl-CoA. 5-Carboxy-2-pentenoyl-CoA + H2O <=> (3S)-3-Hydroxyadipyl-CoA (R06942, EC 4.2.1.17). Catalysed by 3-hydroxyacyl-CoA dehydrogenase / enoyl-CoA hydratase / 3-hydroxybutyryl-CoA epimerase: fadJ (NWV12_15595); 3-hydroxyacyl-CoA dehydrogenase / enoyl-CoA hydratase / 3-hydroxybutyryl-CoA epimerase / enoyl-CoA isomerase: fadB (NWV12_20970).
  (3S)-3-Hydroxyadipyl-CoA => 3-Oxoadipyl-CoA. (3S)-3-Hydroxyadipyl-CoA + NAD+ <=> 3-Oxoadipyl-CoA + NADH + H+ (R06941, EC 1.1.1.35). Catalysed by 3-hydroxyacyl-CoA dehydrogenase / enoyl-CoA hydratase / 3-hydroxybutyryl-CoA epimerase: fadJ; 3-hydroxyacyl-CoA dehydrogenase / enoyl-CoA hydratase / 3-hydroxybutyryl-CoA epimerase / enoyl-CoA isomerase: fadB.
